Transport, solvent extrusion in an organism or community that the file does not name
Subsystem of SRR9206185.asm1 (Gibbons-Lab/2021_microbiome_course_data), a genome-scale metabolic model of an organism or community that the file does not name. It holds 14 reactions and 8 genes.
The model file names no subsystems; reactions are grouped by the subsystem or pathway that their identifiers have in BiGG, VMH, KEGG or MetaCyc, so a group may be only a fragment of its pathway.

reaction | equation | compartment | EC | gene rule | PMID
Ampicilin  transport out via proton antiport TtgABC system  cytoplasmexternal | Ampicillin [cytosol] + H+ [periplasm] => Ampicillin [extracellular space] + H+ [cytosol] | several | - | k141_61_113 or (k141_156_79 and k141_33_23 and k141_33_24) | -
Ampicilin  transport out via proton antiport TtgABC system  periplasmexternal | Ampicillin [periplasm] + H+ [periplasm] => Ampicillin [extracellular space] + H+ [cytosol] | several | - | k141_61_113 or (k141_156_79 and k141_33_23 and k141_33_24) | -
Chloramphenicol extrusion | Chloramphenicol [cytosol] + H+ [periplasm] => Chloramphenicol [extracellular space] + H+ [cytosol] | several | - | k141_61_113 or (k141_156_79 and k141_33_23 and k141_33_24) | -
Formaldehyde extrusion pump | Formaldehyde [cytosol] + H+ [periplasm] => Formaldehyde [extracellular space] + H+ [cytosol] | several | - | k141_54_214 and k141_54_215 and k141_54_216 | -
Formaldehyde extrusion  pp | Formaldehyde [cytosol] + H+ [periplasm] => Formaldehyde [periplasm] + H+ [cytosol] | several | - | k141_99_28 | -
Indole transport out via proton antiport  cytosolexternal | H+ [periplasm] + Indole [cytosol] => H+ [cytosol] + Indole [extracellular space] | several | - | k141_61_113 or (k141_156_79 and k141_33_23 and k141_33_24) | -
Indole transport out via proton antiport  periplasmexternal | H+ [periplasm] + Indole [periplasm] => H+ [cytosol] + Indole [extracellular space] | several | - | k141_61_113 or (k141_156_79 and k141_33_23 and k141_33_24) | -
M xylene  transport out via proton antiport  cytosolexternal | H+ [periplasm] + M-Xylene [cytosol] => H+ [cytosol] + M-Xylene [extracellular space] | several | - | k141_61_113 or (k141_156_79 and k141_33_23 and k141_33_24) | -
M xylene transport out via proton antiport  periplasmexternal | H+ [periplasm] + M-Xylene [periplasm] => H+ [cytosol] + M-Xylene [extracellular space] | several | - | k141_61_113 or (k141_156_79 and k141_33_23 and k141_33_24) | -
P xylene  transport out via proton antiport  cytosolexternal | H+ [periplasm] + P-methyltoluene [cytosol] => H+ [cytosol] + P-methyltoluene [extracellular space] | several | - | k141_61_113 or (k141_156_79 and k141_33_23 and k141_33_24) | -
P xylene transport out via proton antiport  periplasmexternal | H+ [periplasm] + P-methyltoluene [periplasm] => H+ [cytosol] + P-methyltoluene [extracellular space] | several | - | k141_61_113 or (k141_156_79 and k141_33_23 and k141_33_24) | -
Toluene  transport out via proton antiport  cytosolexternal | H+ [periplasm] + Toluene [cytosol] => H+ [cytosol] + Toluene [extracellular space] | several | - | k141_61_113 or (k141_156_79 and k141_33_23 and k141_33_24) | -
Toluene transport out via proton antiport  periplasmexternal | H+ [periplasm] + Toluene [periplasm] => H+ [cytosol] + Toluene [extracellular space] | several | - | k141_61_113 or (k141_156_79 and k141_33_23 and k141_33_24) | -
Tetracycline transport via TtgABC  system | H+ [periplasm] + Tetracycline [cytosol] => H+ [cytosol] + Tetracycline [extracellular space] | several | - | k141_61_113 or (k141_156_79 and k141_33_23 and k141_33_24) | -